Streptomycin biosynthesis in Phocaeicola plebeius DSM 17135
Subsystem of . (ModelSEED/MicrobiomeNotebooks), a genome-scale metabolic model of Phocaeicola plebeius DSM 17135. It holds 7 reactions and 12 genes.
The model file names no subsystems; reactions are grouped by the subsystem or pathway that their identifiers have in BiGG, VMH, KEGG or MetaCyc, so a group may be only a fragment of its pathway.

reaction | equation | compartment | EC | gene rule | PMID
rxn01675_c0: dTTP:alpha-D-glucose-1-phosphate thymidylyltransferase | Glucose-1-phosphate + TTP => PPi + dTDPglucose | cytosol | 2.7.7.24 | CDLIDF_09655 or CDLIDF_12725 | -
rxn01997_c0: dTDPglucose 4,6-hydro-lyase | dTDPglucose => H2O + dTDP-4-oxo-6-deoxy-D-glucose | cytosol | 4.2.1.46 | CDLIDF_00150 or CDLIDF_12710 | -
rxn02000_c0: dTDP-4-dehydro-6-deoxy-D-glucose 3,5-epimerase | dTDP-4-oxo-6-deoxy-D-glucose <=> dTDP-4-oxo-L-rhamnose | cytosol | 5.1.3.13 | CDLIDF_09650 or CDLIDF_12720 | -
rxn02003_c0: dTDP-6-deoxy-L-mannose:NADP+ 4-oxidoreductase | NADP + dTDP-rhamnose <=> NADPH + H+ + dTDP-4-oxo-L-rhamnose | cytosol | 1.1.1.133 | CDLIDF_11090 or CDLIDF_12715 or CDLIDF_13150 | -
rxn00216_c0: ATP:D-glucose 6-phosphotransferase | ATP + D-Glucose <=> ADP + H+ + D-glucose-6-phosphate | cytosol | 2.7.1.1, 2.7.1.2 | CDLIDF_08570 | -
rxn05072_c0: 1D-myo-inositol-3-phosphate lyase (isomerizing) | D-glucose-6-phosphate <=> Inositol 3-phosphate | cytosol | 5.5.1.4 | CDLIDF_10275 | -
rxn00883_c0: 1D-myo-Inositol 3-phosphate phosphohydrolase | H2O + Inositol 3-phosphate => Phosphate + L-Inositol | cytosol | 3.1.3.25 | CDLIDF_11750 | -